Transport in an organism or community that the file does not name
Subsystem of SRR9206015.asm1 (Gibbons-Lab/2021_microbiome_course_data), a genome-scale metabolic model of an organism or community that the file does not name. It holds 136 reactions and 99 genes.
The model file names no subsystems; reactions are grouped by the subsystem or pathway that their identifiers have in BiGG, VMH, KEGG or MetaCyc, so a group may be only a fragment of its pathway.

- Guanosine 3 phosphate [extracellular space] ⇌ Guanosine 3 phosphate [cytosol]. 3GMP transport via diffusion (extracellular to cytoplasm), no gene assigned.
- 3 methylbutanoic acid [cytosol] + H+ [cytosol] ⇌ 3 methylbutanoic acid [extracellular space] + H+ [extracellular space]. 3 methylbutanoic acid transport H symport, no gene assigned.
- 5-Methylthio-D-ribose [extracellular space] + H+ [extracellular space] → 5-Methylthio-D-ribose [cytosol] + H+ [cytosol]. 5 Methylthio D ribose transport inout via proton symport, no gene assigned.
- L Arabinitol [extracellular space] ⇌ L Arabinitol [cytosol]. L arabinitol transport via passive diffusion, no gene assigned.
- L-Alanine [extracellular space] + ATP [cytosol] + H2O [cytosol] → ADP [cytosol] + L-Alanine [cytosol] + H+ [cytosol] + Phosphate [cytosol]. L-alanine transport via ABC system, encoded by k141_1007_17 or k141_2348_29 or k141_3206_23.
- D Arabinose [extracellular space] + ATP [cytosol] + H2O [cytosol] → ADP [cytosol] + D Arabinose [cytosol] + H+ [cytosol] + Phosphate [cytosol]. ARB Dabc, no gene assigned.
- L-Arabinose [extracellular space] + H+ [extracellular space] → L-Arabinose [cytosol] + H+ [cytosol]. L-arabinose transport via proton symport, encoded by k141_2135_134.
- L-Asparagine [extracellular space] + H+ [extracellular space] → L-Asparagine [cytosol] + H+ [cytosol]. L asparagine reversible transport via proton symport, encoded by k141_3309_84.
- L-Aspartate [extracellular space] + ATP [cytosol] + H2O [cytosol] → ADP [cytosol] + L-Aspartate [cytosol] + H+ [cytosol] + Phosphate [cytosol]. L-aspartate transport via ABC system (EC 3.6.3.21), encoded by k141_1007_17 or k141_2348_27 or k141_3206_23.
- L-Aspartate [extracellular space] + H+ [extracellular space] → L-Aspartate [cytosol] + H+ [cytosol]. L aspartate reversible transport via proton symport, encoded by k141_3309_84.
- R R 2 3 Butanediol [extracellular space] + H+ [extracellular space] → R R 2 3 Butanediol [cytosol] + H+ [cytosol]. Butanediol transport inout via proton symport, no gene assigned.
- ATP [cytosol] + Biotin [extracellular space] + H2O [cytosol] → ADP [cytosol] + Biotin [cytosol] + H+ [cytosol] + Phosphate [cytosol]. Biotin ABC transporter, encoded by k141_3064_1 and k141_901_2.
- ATP [cytosol] + Calcium [cytosol] + H2O [cytosol] → ADP [cytosol] + Calcium [extracellular space] + H+ [cytosol] + Phosphate [cytosol]. Calcium efflux  via ABC system (EC 3.6.3.8), encoded by k141_1007_48.
- ATP [cytosol] + Cadmium [cytosol] + H2O [cytosol] → ADP [cytosol] + Cadmium [extracellular space] + H+ [cytosol] + Phosphate [cytosol]. Cadmium transport out via ABC system (EC 3.6.3.3, 3.6.3.46), encoded by k141_1007_32 or k141_3650_94.
- ATP [cytosol] + Choline [extracellular space] + H2O [cytosol] → ADP [cytosol] + Choline [cytosol] + H+ [cytosol] + Phosphate [cytosol]. Choline transport via ABC system, encoded by k141_2294_8 or (k141_1598_6 and k141_2294_8).
- ATP [cytosol] + Choline sulfate [extracellular space] + H2O [cytosol] → ADP [cytosol] + Choline sulfate [cytosol] + H+ [cytosol] + Phosphate [cytosol]. Choline sulfate transport in via ABC system, encoded by k141_2294_8.
- 4-Cresol [cytosol] → 4-Cresol [extracellular space]. Cresol transport via diffusion, no gene assigned.
- ATP [cytosol] + L-Cysteine [extracellular space] + H2O [cytosol] → ADP [cytosol] + L-Cysteine [cytosol] + H+ [cytosol] + Phosphate [cytosol]. L-cysteine transport via ABC system (EC 3.6.3.21), encoded by k141_1007_17 or k141_3206_23.
- Chloride [extracellular space] ⇌ Chloride [cytosol]. Major Facilitator(MFS) TCDB:2.A.1.14.6, encoded by k141_3055_42.
- D-Alanine [extracellular space] + H+ [extracellular space] → D-Alanine [cytosol] + H+ [cytosol]. D-alanine transport via proton symport, encoded by k141_306_48.
- Dodecanoate (n-C12:0) [periplasm] + H+ [periplasm] → Dodecanoate (n-C12:0) [cytosol] + H+ [cytosol]. Dodecanoate transport via proton symport, no gene assigned.
- 5'-deoxyribose [cytosol] → 5'-deoxyribose [extracellular space]. 5-Deoxy-D-ribose transport by diffusion, no gene assigned.
- H+ [extracellular space] + D-Serine [extracellular space] → H+ [cytosol] + D-Serine [cytosol]. D-serine transport via proton symport, encoded by k141_306_48.
- 1-deoxy-D-xylulose [extracellular space] ⇌ 1-deoxy-D-xylulose [periplasm]. 1-deoxy-d-xyluose transport, no gene assigned.
- ATP [cytosol] + Fe2+ [extracellular space] + H2O [cytosol] → ADP [cytosol] + Fe2+ [cytosol] + H+ [cytosol] + Phosphate [cytosol]. Iron (II) transport via ABC system, encoded by k141_2820_43 or k141_3462_69 or k141_3540_48 or (k141_308_108 and k141_3540_48).
- ATP [cytosol] + Iron (Fe3+) [extracellular space] + H2O [cytosol] → ADP [cytosol] + Iron (Fe3+) [cytosol] + H+ [cytosol] + Phosphate [cytosol]. Iron (III) transport via ABC system (EC 3.6.3.30), encoded by k141_1031_11 or k141_308_107 or k141_3540_47 or k141_3540_48 or k141_3575_63 or (k141_308_107 and k141_3540_47) or (k141_3540_47 and k141_3540_48) or (k141_3540_47 and k141_3575_63).
- ATP [cytosol] + 2 Citrate [extracellular space] + Iron (Fe3+) [extracellular space] + H2O [cytosol] → ADP [cytosol] + 2 Citrate [cytosol] + Iron (Fe3+) [cytosol] + H+ [cytosol] + Phosphate [cytosol]. Iron  III  dicitrate transport via ABC system, encoded by k141_1031_68 or (k141_308_108 and k141_3540_48) or (k141_308_108 and k141_3575_63) or (k141_3540_47 and k141_3540_48) or (k141_3540_47 and k141_3575_63).
- D-Fructose [periplasm] + H+ [periplasm] → D-Fructose [cytosol] + H+ [cytosol]. D-fructose transport in via proton symport (periplasm), encoded by k141_2670_28.
- D Galactarate [extracellular space] + H+ [extracellular space] → D Galactarate [cytosol] + H+ [cytosol]. Galactarate transport in via proton symport, no gene assigned.
- ATP [cytosol] + Galactomannan(n=4 repeat units mannose, alpha-1,4 man) [extracellular space] + H2O [cytosol] → ADP [cytosol] + Galactomannan(n=4 repeat units mannose, alpha-1,4 man) [cytosol] + H+ [cytosol] + Phosphate [cytosol]. Galactomannan transport via ABC system, encoded by k141_2348_27.
- ATP [cytosol] + Galactomannan(n=6 repeat units mannose, alpha-1,4 man) [extracellular space] + H2O [cytosol] → ADP [cytosol] + Galactomannan(n=6 repeat units mannose, alpha-1,4 man) [cytosol] + H+ [cytosol] + Phosphate [cytosol]. Galactomannan transport via ABC system, encoded by k141_2348_27.
- Galactitol [extracellular space] + Phosphoenolpyruvate [cytosol] → Galactitol 1-phosphate [cytosol] + Pyruvate [cytosol]. Galactitol transport via PEP:Pyr PTS, encoded by k141_3221_23.
- D-Galactose [extracellular space] + Phosphoenolpyruvate [cytosol] ⇌ D-Galactose 6-phosphate [cytosol] + Pyruvate [cytosol]. Galactose transport via PTS, no gene assigned.
- D-Galacturonate [extracellular space] + H+ [extracellular space] → D-Galacturonate [cytosol] + H+ [cytosol]. D-galacturonate transport via proton symport, reversible, encoded by k141_2633_11 or k141_3221_21.
- D-Galactose [extracellular space] + H+ [extracellular space] → D-Galactose [cytosol] + H+ [cytosol]. D galactose transport in via proton symport, encoded by k141_2018_1 or k141_2135_134 or k141_2820_39 or k141_3574_6.
- ATP [cytosol] + Glucomannan (n=4 repeat units, glc beta-1,4 man) [extracellular space] + H2O [cytosol] → ADP [cytosol] + Glucomannan (n=4 repeat units, glc beta-1,4 man) [cytosol] + H+ [cytosol] + Phosphate [cytosol]. Glucomannan transport via ABC system, encoded by k141_2348_27.
- ATP [cytosol] + Glucomannan (n=6 repeat units, glc beta-1,4 man) [extracellular space] + H2O [cytosol] → ADP [cytosol] + Glucomannan (n=6 repeat units, glc beta-1,4 man) [cytosol] + H+ [cytosol] + Phosphate [cytosol]. Glucomannan transport via ABC system, encoded by k141_2348_27.
- D-Gluconate [extracellular space] + H+ [extracellular space] → D-Gluconate [cytosol] + H+ [cytosol]. D-gluconate transport via proton symport, reversible, encoded by k141_2885_50.
- D-Glucuronate [extracellular space] + H+ [extracellular space] → D-Glucuronate [cytosol] + H+ [cytosol]. D-glucuronate transport via proton symport, reversible, encoded by k141_2633_11 or k141_3221_21.
- ATP [cytosol] + L-Glutamine [extracellular space] + H2O [cytosol] → ADP [cytosol] + L-Glutamine [cytosol] + H+ [cytosol] + Phosphate [cytosol]. L-glutamine transport via ABC system (EC 3.6.3.21), encoded by k141_1007_17 or k141_1598_6 or k141_308_52 or k141_3206_23.
- ATP [cytosol] + Beta-1,3/1,4-glucan (Barley, n=6, Glc beta1->3,4 Glc) [extracellular space] + H2O [cytosol] → ADP [cytosol] + Beta-1,3/1,4-glucan (Barley, n=6, Glc beta1->3,4 Glc) [cytosol] + H+ [cytosol] + Phosphate [cytosol]. Glucan transport via ATP transporter, no gene assigned.
- ATP [cytosol] + Beta-1,3/1,4-glucan (Barley, n=4, Glc beta1->3,4 Glc) [extracellular space] + H2O [cytosol] → ADP [cytosol] + Beta-1,3/1,4-glucan (Barley, n=4, Glc beta1->3,4 Glc) [cytosol] + H+ [cytosol] + Phosphate [cytosol]. Glucan transport via ATP transporter, no gene assigned.
- ATP [cytosol] + L-Glutamate [extracellular space] + H2O [cytosol] → ADP [cytosol] + L-Glutamate [cytosol] + H+ [cytosol] + Phosphate [cytosol]. L-glutamate transport via ABC system (EC 3.6.3.21), encoded by k141_1007_17 or k141_2348_27 or k141_3033_1 or k141_3206_23.
- ATP [cytosol] + Glycine betaine [extracellular space] + H2O [cytosol] → ADP [cytosol] + Glycine betaine [cytosol] + H+ [cytosol] + Phosphate [cytosol]. Glycine betaine transport via ABC system, encoded by k141_2294_8 or (k141_1598_6 and k141_2294_8) or (k141_2294_7 and k141_2294_8) or (k141_2271_2 and k141_2294_7 and k141_2294_8).
- ATP [cytosol] + Glycine [periplasm] + H2O [cytosol] → ADP [cytosol] + Glycine [cytosol] + H+ [cytosol] + Phosphate [cytosol]. Glycine transport via ABC system, encoded by k141_1007_17 or k141_382_174.
- ATP [cytosol] + Reduced glutathione [extracellular space] + H2O [cytosol] → ADP [cytosol] + Reduced glutathione [cytosol] + H+ [cytosol] + Phosphate [cytosol]. Glutathione transport, encoded by k141_3206_23.
- Hydrogen sulfide [cytosol] ⇌ Hydrogen sulfide [extracellular space]. H2s transport (diffusion), spontaneous (no gene).
- ATP [cytosol] + H2O [cytosol] + Bicarbonate [extracellular space] → ADP [cytosol] + H+ [cytosol] + Bicarbonate [cytosol] + Phosphate [cytosol]. Bicarbonate transport via ABC, encoded by k141_1265_1.
- ATP [cytosol] + H2O [cytosol] + Protoheme [extracellular space] → ADP [cytosol] + H+ [cytosol] + Protoheme [cytosol] + Phosphate [cytosol]. Heme transport via ABC system (EC 3.6.3.41), encoded by k141_3064_1 or k141_308_108.
- ATP [cytosol] + H2O [cytosol] + L-Histidine [extracellular space] → ADP [cytosol] + H+ [cytosol] + L-Histidine [cytosol] + Phosphate [cytosol]. L-histidine transport via ABC system (EC 3.6.3.21), encoded by k141_1007_17 or k141_2348_27 or k141_3206_23.
- 4-Amino-5-hydroxymethyl-2-methylpyrimidine [extracellular space] + ATP [cytosol] + H2O [cytosol] → 4-Amino-5-hydroxymethyl-2-methylpyrimidine [cytosol] + ADP [cytosol] + H+ [cytosol] + Phosphate [cytosol]. Hydroxymethl pyrimidine phosphate ABC transport, encoded by k141_1479_5.
- Sodium [extracellular space] + Succinate [extracellular space] → Sodium [cytosol] + Succinate [cytosol]. Na+/succinate symporter, encoded by k141_1173_54.
- ATP [cytosol] + H2O [cytosol] + L-Isoleucine [extracellular space] → ADP [cytosol] + H+ [cytosol] + L-Isoleucine [cytosol] + Phosphate [cytosol]. L-isoleucine transport via ABC system, encoded by k141_1007_17 or k141_2348_29 or k141_3206_23.
- ATP [cytosol] + H2O [cytosol] + Myo-Inositol [extracellular space] → ADP [cytosol] + H+ [cytosol] + Myo-Inositol [cytosol] + Phosphate [cytosol]. Inositol transport in via ABC transport, encoded by k141_3650_274.
- H+ [extracellular space] + Myo-Inositol [extracellular space] → H+ [cytosol] + Myo-Inositol [cytosol]. Inositol transport in via proton symport, encoded by k141_2075_2 or k141_2135_134 or k141_382_137.
- ATP [cytosol] + H2O [cytosol] + L-Leucine [extracellular space] → ADP [cytosol] + H+ [cytosol] + L-Leucine [cytosol] + Phosphate [cytosol]. L-leucine transport via ABC system, encoded by k141_1007_17 or k141_2348_29 or k141_3206_23.
- H+ [extracellular space] + Lipoate [extracellular space] → H+ [cytosol] + Lipoate [cytosol]. Lipoate transport via proton symport, encoded by k141_382_20.
- ATP [cytosol] + H2O [cytosol] + Laminaribiose [extracellular space] → ADP [cytosol] + H+ [cytosol] + Laminaribiose [cytosol] + Phosphate [cytosol]. Laminoribiose transport via ABC-transporter, no gene assigned.
- D-Malate [extracellular space] ⇌ D-Malate [cytosol]. D-Malate transport (transport mechanism unknown - evidence from biolog data), no gene assigned.
- H+ [extracellular space] + L-Malate [extracellular space] → H+ [cytosol] + L-Malate [cytosol]. L malate reversible transport via proton symport, encoded by k141_3309_84.
- L-Malate [extracellular space] + Sodium [extracellular space] → L-Malate [cytosol] + Sodium [cytosol]. Namalate symporter, encoded by k141_1173_54.
- ATP [cytosol] + H2O [cytosol] + Mannotetraose [extracellular space] → ADP [cytosol] + H+ [cytosol] + Mannotetraose [cytosol] + Phosphate [cytosol]. Mannotetraose transport via ABC transporter, no gene assigned.
- ATP [cytosol] + H2O [cytosol] + L methionine R oxide [extracellular space] → ADP [cytosol] + H+ [cytosol] + L methionine R oxide [cytosol] + Phosphate [cytosol]. L methionine R oxide transport via ABC system, encoded by k141_2294_8.
- ATP [cytosol] + H2O [cytosol] + L Methionine S oxide [extracellular space] → ADP [cytosol] + H+ [cytosol] + L Methionine S oxide [cytosol] + Phosphate [cytosol]. L methionine S oxide transport via ABC system, encoded by k141_2294_8.
- ATP [cytosol] + H2O [cytosol] + L-Methionine [extracellular space] → ADP [cytosol] + H+ [cytosol] + L-Methionine [cytosol] + Phosphate [cytosol]. L-methionine transport via ABC system, encoded by k141_1007_17 or k141_1598_6 or k141_2294_8 or k141_308_149 or k141_3206_23.
- Fumarate [extracellular space] + Sodium [extracellular space] → Fumarate [cytosol] + Sodium [cytosol]. Na+/fumarate symporter, encoded by k141_1173_54.
- ATP [cytosol] + H2O [cytosol] + Methanesulfonate [extracellular space] → ADP [cytosol] + H+ [cytosol] + Methanesulfonate [cytosol] + Phosphate [cytosol]. Methanesulfonate transport via ABC system, encoded by k141_2820_43.
- 4 H+ [cytosol] + Sodium [cytosol] + NADH [cytosol] + Ubiquinone-8 [cytosol] → 3 H+ [periplasm] + Sodium [periplasm] + NAD+ [cytosol] + Ubiquinol-8 [cytosol]. NADH: quinone oxidoreductas, NQR-type, encoded by k141_3650_71 and k141_3650_73 and k141_3650_74 and k141_3650_75.
- Potassium [periplasm] + Sodium [periplasm] → Potassium [cytosol] + Sodium [cytosol]. Potassium/sodium symport system (periplasm), encoded by k141_3488_19.
- Potassium [extracellular space] ⇌ Potassium [cytosol]. Potassium transport via uniport (facilitated diffusion), encoded by k141_306_41.
- Potassium [cytosol] + Sodium [extracellular space] → Potassium [extracellular space] + Sodium [cytosol]. NAKtr, encoded by k141_2456_44.
- ATP [cytosol] + H2O [cytosol] + Potassium [extracellular space] → ADP [cytosol] + H+ [cytosol] + Potassium [cytosol] + Phosphate [cytosol]. Potassium ABC transporter (EC 3.6.3.10, 3.6.3.12), encoded by k141_341_3 or k141_341_4 or k141_382_114 or (k141_341_3 and k141_341_4 and k141_341_5).
- 2 H+ [extracellular space] + Sodium [cytosol] → 2 H+ [cytosol] + Sodium [extracellular space]. Sodium proton antiporter (H:NA is 2), encoded by k141_1612_6 or k141_2294_24 or k141_3718_1 or (k141_1442_57 and k141_2294_24).
- H+ [periplasm] + Ammonium [periplasm] → H+ [cytosol] + Ammonium [cytosol]. Ammonia ireversible transport (periplasm), encoded by k141_1173_61.
- H+ [periplasm] + Octadecenoate (n-C18:1) [periplasm] → H+ [cytosol] + Octadecenoate (n-C18:1) [cytosol]. Octadecenoate transport via proton symport, no gene assigned.
- Oxalate [extracellular space] ⇌ Oxalate [cytosol]. OXAt_1, no gene assigned.
- Phenylethyl alcohol [cytosol] ⇌ Phenylethyl alcohol [extracellular space]. Phenylethylalcohol transport, no gene assigned.
- Pimelate [extracellular space] → Pimelate [cytosol]. PIMEtr, no gene assigned.
- ATP [cytosol] + H2O [cytosol] + Phosphate [extracellular space] → ADP [cytosol] + H+ [cytosol] + 2 Phosphate [cytosol]. Phosphate transport via ABC system (EC 3.6.3.27), encoded by k141_3488_49 or k141_460_23 or k141_460_24 or k141_460_25 or k141_460_26 or (k141_460_23 and k141_460_24) or (k141_460_23 and k141_460_25) or (k141_460_23 and k141_460_24 and k141_460_25) or (k141_460_23 and k141_460_24 and k141_460_26) or (k141_460_23 and k141_460_25 and k141_460_26) or (k141_460_23 and k141_460_24 and k141_460_25 and k141_460_26).
- 3 Sodium [extracellular space] + Phosphate [extracellular space] → 3 Sodium [cytosol] + Phosphate [cytosol]. Phosphate transport in/out via three Na+ symporter, encoded by k141_1007_43.
- H2O [cytosol] + Sodium [cytosol] + Diphosphate [cytosol] → H+ [cytosol] + Sodium [extracellular space] + 2 Phosphate [cytosol]. Inorganic diphosphatase (sodium translocation), encoded by k141_3574_150.
- Propanoyl phosphate [extracellular space] ⇌ Propanoyl phosphate [cytosol]. Propanoyl phosphate transport (transport mechanism unknown - evidence from biolog data), no gene assigned.
- ATP [cytosol] + H2O [cytosol] + Diphosphate [extracellular space] → ADP [cytosol] + H+ [cytosol] + Phosphate [cytosol] + Diphosphate [cytosol]. Diphosphate transport in via ABC system, encoded by k141_460_23 and k141_460_25 and k141_460_26.
- H+ [extracellular space] + Diphosphate [extracellular space] → H+ [cytosol] + Diphosphate [cytosol]. Diphosphate transporter,, encoded by k141_3488_49.
- ATP [cytosol] + H2O [cytosol] + L-Proline [extracellular space] → ADP [cytosol] + H+ [cytosol] + Phosphate [cytosol] + L-Proline [cytosol]. L-proline transport via ABC system, encoded by k141_1007_17 or k141_3206_23 or (k141_2294_7 and k141_2294_8) or (k141_2271_2 and k141_2294_7 and k141_2294_8).
- ATP [cytosol] + H2O [cytosol] + Putrescine [extracellular space] → ADP [cytosol] + H+ [cytosol] + Phosphate [cytosol] + Putrescine [cytosol]. Putrescine transport via ABC system (EC 3.6.3.31), encoded by k141_1031_11 or k141_4128_2 or (k141_1031_11 and k141_1031_12) or (k141_1031_11 and k141_1031_13) or (k141_1031_11 and k141_1031_12 and k141_1031_13) or (k141_1031_11 and k141_1031_13 and k141_1031_14) or (k141_1031_11 and k141_1031_12 and k141_1031_13 and k141_1031_14).
- Agmatine [periplasm] + Putrescine [cytosol] ⇌ Agmatine [cytosol] + Putrescine [periplasm]. Agmatine/putrescine antiporter (periplasm), no gene assigned.
- Quinate [extracellular space] ⇌ Quinate [cytosol]. Quinate transport (transport mechanism unknown - evidence from biolog data), no gene assigned.
- H+ [extracellular space] + Raffinose [extracellular space] → H+ [cytosol] + Raffinose [cytosol]. Raffinose transport in via proton symport, no gene assigned.
- H+ [extracellular space] + Riboflavin C17H20N4O6 [extracellular space] → H+ [cytosol] + Riboflavin C17H20N4O6 [cytosol]. Riboflavin transport in via proton symport, encoded by k141_3064_1 and k141_901_2.
- Salicylate [extracellular space] ⇌ Salicylate [cytosol]. SALCt, no gene assigned.
- ATP [cytosol] + H2O [cytosol] + L-Serine [periplasm] → ADP [cytosol] + H+ [cytosol] + Phosphate [cytosol] + L-Serine [cytosol]. L-serine transport via ABC system (periplasm), encoded by k141_382_174.
- ATP [cytosol] + H2O [cytosol] + Iron bound extracellular staphyloferrin A [extracellular space] → ADP [cytosol] + Fe2+ [cytosol] + H+ [cytosol] + Phosphate [cytosol] + Staphyloferrin A [cytosol]. Siderophore Mediated Iron Acquisition: Staphyloferrin B transport via ABC, encoded by k141_308_108 and k141_3540_48.
- ATP [cytosol] + H2O [cytosol] + Staphyloferrin A [cytosol] → ADP [cytosol] + H+ [cytosol] + Phosphate [cytosol] + Staphyloferrin A [extracellular space]. Siderophore Mediated Iron Acquisition: Staphyloferrin A export, encoded by k141_3540_48.
- H+ [extracellular space] + Sulfate [extracellular space] → H+ [cytosol] + Sulfate [cytosol]. Sulfate transport in via proton symport, encoded by k141_2667_12.
- ATP [cytosol] + H2O [cytosol] + Spermidine [extracellular space] → ADP [cytosol] + H+ [cytosol] + Phosphate [cytosol] + Spermidine [cytosol]. Spermidine transport via ABC system (EC 3.6.3.31), encoded by k141_1031_11 or k141_1031_13 or (k141_1031_11 and k141_1031_12) or (k141_1031_11 and k141_1031_13) or (k141_1031_11 and k141_1031_12 and k141_1031_13) or (k141_1031_11 and k141_1031_13 and k141_1031_14).
- ATP [cytosol] + H2O [cytosol] + Sulfate [extracellular space] → ADP [cytosol] + H+ [cytosol] + Phosphate [cytosol] + Sulfate [cytosol]. Sulfate transport via ABC system (EC 3.6.3.25), encoded by k141_1593_7 or k141_2131_1 or k141_2348_27 or k141_2844_1 or k141_3540_48.
- Sulfur [extracellular space] ⇌ Sulfur [cytosol]. Sulfur diffusion, spontaneous (no gene).
- D-tartrate [extracellular space] ⇌ D-tartrate [cytosol]. D-tartrate transport (transport mechanism unknown - evidence from biolog data), no gene assigned.
- ATP [cytosol] + H2O [cytosol] + Taurine [extracellular space] → ADP [cytosol] + H+ [cytosol] + Phosphate [cytosol] + Taurine [cytosol]. Taurine transport via ABC system (EC 3.6.3.36), encoded by k141_2820_43.
- ATP [cytosol] + H2O [cytosol] + Thiamin [extracellular space] → ADP [cytosol] + H+ [cytosol] + Phosphate [cytosol] + Thiamin [cytosol]. Thiamine transport via ABC system, encoded by k141_1479_5.
- H+ [extracellular space] + Thymine [extracellular space] → H+ [cytosol] + Thymine [cytosol]. Thymine transport inout via proton symport, no gene assigned.
- ATP [cytosol] + H2O [cytosol] + Thiosulfate [extracellular space] → ADP [cytosol] + H+ [cytosol] + Phosphate [cytosol] + Thiosulfate [cytosol]. Thiosulfate transport via ABC system (EC 3.6.3.25), encoded by k141_3540_48.
- Trithionate [extracellular space] → Trithionate [periplasm]. Trithionate transport, no gene assigned.
- H+ [extracellular space] + Urate [extracellular space] → H+ [cytosol] + Urate [cytosol]. Urate permease, encoded by k141_1485_4 or k141_306_51.
- H+ [extracellular space] + Uracil [extracellular space] → H+ [cytosol] + Uracil [cytosol]. Uracil transport in via proton symport, encoded by k141_1485_4 or k141_306_51.
- ATP [cytosol] + H2O [cytosol] + L-Valine [extracellular space] → ADP [cytosol] + H+ [cytosol] + Phosphate [cytosol] + L-Valine [cytosol]. L-valine transport via ABC system, encoded by k141_1007_17 or k141_2348_29 or k141_3206_23.
- H+ [extracellular space] + Xanthine [extracellular space] → H+ [cytosol] + Xanthine [cytosol]. Xanthine transport in via proton symport, encoded by k141_1485_4 or k141_306_51.
- ATP [cytosol] + H2O [cytosol] + Xylotriose [extracellular space] → ADP [cytosol] + H+ [cytosol] + Phosphate [cytosol] + Xylotriose [cytosol]. Xylotriose ABC transport, encoded by k141_308_66.
- ATP [cytosol] + H2O [cytosol] + Xylan (4 backbone units, 1 glcur side chain) [extracellular space] → ADP [cytosol] + H+ [cytosol] + Phosphate [cytosol] + Xylan (4 backbone units, 1 glcur side chain) [cytosol]. Oligo-xylan ABC transport, encoded by k141_308_66.
- ATP [cytosol] + H2O [cytosol] + Xylobiose [extracellular space] → ADP [cytosol] + H+ [cytosol] + Phosphate [cytosol] + Xylobiose [cytosol]. Xylobiose ABC transport, encoded by k141_308_66.
- ATP [cytosol] + H2O [cytosol] + D-Xylose [extracellular space] → ADP [cytosol] + H+ [cytosol] + Phosphate [cytosol] + D-Xylose [cytosol]. D-xylose transport via ABC system, encoded by k141_2133_25 or k141_308_66.
- H+ [extracellular space] + D-Xylose [extracellular space] → H+ [cytosol] + D-Xylose [cytosol]. D-xylose transport in via proton symport, encoded by k141_2135_134 or k141_2670_28.
- ATP [cytosol] + H2O [cytosol] + Zinc [extracellular space] → ADP [cytosol] + H+ [cytosol] + Phosphate [cytosol] + Zinc [cytosol]. Zinc transport via ABC system (EC 3.6.3.5), encoded by k141_1007_32 or k141_2972_2 or k141_3206_12 or k141_3575_63 or (k141_2135_155 and k141_3575_63).
- Folate [extracellular space] → Folate [cytosol]. Facilitated diffusion, encoded by k141_3064_1 and k141_901_2.
- R Acetoin [extracellular space] + ATP [cytosol] + H2O [cytosol] → R Acetoin [cytosol] + ADP [cytosol] + H+ [cytosol] + Phosphate [cytosol]. Acetoin transport via ABC system, encoded by k141_308_149 or (k141_1485_13 and k141_2611_2 and k141_3650_274).
- R Acetoin [cytosol] + ATP [cytosol] + H2O [cytosol] → R Acetoin [extracellular space] + ADP [cytosol] + H+ [cytosol] + Phosphate [cytosol]. Acetoin efflux  via ABC system, encoded by k141_1485_13 and k141_2611_2 and k141_3650_274.
- Co2+ [cytosol] ⇌ Co2+ [extracellular space]. Cobalt (Co+2) transport via diffusion (extracellular to cytoplasm), encoded by k141_2647_13 or k141_3574_147.
- ATP [cytosol] + Co2+ [extracellular space] + H2O [cytosol] → ADP [cytosol] + Co2+ [cytosol] + H+ [cytosol] + Phosphate [cytosol]. Cobalt transport via ABC system, encoded by k141_1052_8 or k141_1265_1 or k141_3650_41 or (k141_3068_2 and k141_3206_12).
- ATP [cytosol] + Copper [extracellular space] + H2O [cytosol] → ADP [cytosol] + Copper [cytosol] + H+ [cytosol] + Phosphate [cytosol]. Copper transport via ABC system (EC 3.6.3.4), encoded by k141_3650_94.
- ATP [cytosol] + Copper [cytosol] + H2O [cytosol] → ADP [cytosol] + Copper [extracellular space] + H+ [cytosol] + Phosphate [cytosol]. Copper export via ATPase (EC 3.6.3.4), encoded by k141_3650_94.
- L-Lactate [extracellular space] ⇌ L-Lactate [cytosol]. LACLt2, encoded by k141_308_31.
- 2 H+ [extracellular space] + L-Lactate [cytosol] + L-Malate [extracellular space] + Sodium [cytosol] → 2 H+ [cytosol] + L-Lactate [extracellular space] + L-Malate [cytosol] + Sodium [extracellular space]. Malate HNa lactate antiporter, encoded by k141_1442_57.
- ATP [cytosol] + H2O [cytosol] + D-Methionine [extracellular space] → ADP [cytosol] + H+ [cytosol] + D-Methionine [cytosol] + Phosphate [cytosol]. D-methionine transport via ABC system, encoded by k141_1598_6 or k141_2294_8 or k141_308_149 or (k141_2294_7 and k141_2348_27).
- H+ [extracellular space] + D-Methionine [cytosol] → H+ [cytosol] + D-Methionine [extracellular space]. Methionine antiporter, encoded by k141_1031_33.
- ATP [cytosol] + H2O [cytosol] + Magnesium [extracellular space] → ADP [cytosol] + H+ [cytosol] + Magnesium [cytosol] + Phosphate [cytosol]. Magnesium transport via ABC system (EC 3.6.3.2), encoded by k141_3574_147 or k141_3650_220.
- Magnesium [cytosol] ⇌ Magnesium [extracellular space]. Magnesium transport in/out via permease (no H+), encoded by k141_2647_13 or k141_306_43 or k141_3574_147 or k141_543_38.
- ATP [cytosol] + H2O [cytosol] + Manganese [extracellular space] → ADP [cytosol] + H+ [cytosol] + Manganese [cytosol] + Phosphate [cytosol]. Manganese transport via ABC system (EC 3.6.3.35), encoded by k141_1479_5 or k141_3575_63 or (k141_2135_155 and k141_3575_63).
- 2 H+ [extracellular space] + Manganese [cytosol] → 2 H+ [cytosol] + Manganese [extracellular space]. Mn2t, encoded by k141_4202_7.
- H+ [extracellular space] + Manganese [extracellular space] → H+ [cytosol] + Manganese [cytosol]. Manganese transport in via proton symport, encoded by k141_4202_7.
- ATP [cytosol] + H2O [cytosol] + Molybdate [extracellular space] → ADP [cytosol] + H+ [cytosol] + Molybdate [cytosol] + Phosphate [cytosol]. Molybdate transport via ABC system (EC 3.6.3.29), encoded by k141_3023_71 or k141_485_2 or (k141_1031_13 and k141_2820_43).
- ATP [cytosol] + H2O [cytosol] + Molybdate [cytosol] → ADP [cytosol] + H+ [cytosol] + Molybdate [extracellular space] + Phosphate [cytosol]. T06232b (EC 3.6.3.29), encoded by k141_1031_13 and k141_2820_43.
- ATP [cytosol] + H2O [cytosol] + Nickel [extracellular space] → ADP [cytosol] + H+ [cytosol] + Nickel [cytosol] + Phosphate [cytosol]. Nickel transport via ABC system (EC 3.6.3.24), encoded by k141_1007_17 or k141_4128_2.
- Nickel [cytosol] ⇌ Nickel [extracellular space]. Nickel transport in/out via permease(noH+), encoded by k141_2647_13.
- ATP [cytosol] + H2O [cytosol] + D-Ribose [extracellular space] → ADP [cytosol] + H+ [cytosol] + Phosphate [cytosol] + D-Ribose [cytosol]. D-ribose transport via ABC system (EC 3.6.3.17), encoded by k141_1052_8 or k141_2133_25 or k141_3574_157.
- ATP [cytosol] + H2O [cytosol] + D-Ribose [cytosol] → ADP [cytosol] + H+ [cytosol] + Phosphate [cytosol] + D-Ribose [extracellular space]. D ribose transport out via ABC system, encoded by k141_3574_157.